One subsystem of Salinibacter ruber DSM 13855 SEED model (ModelSEED/ProjectNotebooks), a genome-scale metabolic model of Salinibacter ruber DSM 13855: 4 reactions and 7 genes.

reaction | equation | compartment | EC | gene rule | PMID
ATP:L-aspartate 4-phosphotransferase | ATP + L-Aspartate + H+ <-> ADP + 4-Phospho-L-aspartate | cytosol | 2.7.2.4 | (peg.1651) or (peg.269) or (peg.443) or (peg.640) | -
L-Aspartate-4-semialdehyde:NADP+ oxidoreductase (phosphorylating) | NADPH + 4-Phospho-L-aspartate -> NADP + Phosphate + L-Aspartate4-semialdehyde | cytosol | 1.2.1.11 | peg.1736 | -
L-Homoserine:NAD+ oxidoreductase | NAD + L-Homoserine <-> NADH + H+ + L-Aspartate4-semialdehyde | cytosol | 1.1.1.3 | (peg.444) or (peg.640) | -
O-Phospho-L-homoserine phospho-lyase (adding water) | H2O + O-Phospho-L-homoserine -> Phosphate + H+ + L-Threonine | cytosol | 4.2.3.1 | peg.2249 | -

Genes: peg.1651, peg.269, peg.443, peg.640, peg.1736, peg.444, peg.2249

Subsystem: Threonine and Homoserine Biosynthesis